# Cardiolipin Biosynthesis CL(i-14:0/i-14:0/18:2(9Z,11Z)/i-22:0) (SMP0062308, PW063260)

Organism: Homo sapiens
Category: Disease

## Summary
Cardiolipin (CL) is an important component of the inner mitochondrial membrane where it constitutes about 20% of the total lipid composition. It is essential for the optimal function of numerous enzymes that are involved in mitochondrial energy metabolism. (Wikipedia) Cardiolipin biosynthesis occurs mainly in the mitochondria, but there also exists an alternative synthesis route for CDP-diacylglycerol that takes place in the endoplasmic reticulum. This second route may supplement this pathway. All membrane-localized enzymes are coloured dark green in the image. First, dihydroxyacetone phosphate (or glycerone phosphate) from glycolysis is used by the cytosolic enzyme glycerol-3-phosphate dehydrogenase [NAD(+)] to synthesize sn-glycerol 3-phosphate. Second, the mitochondrial outer membrane enzyme glycerol-3-phosphate acyltransferase esterifies an acyl-group to the sn-1 position of sn-glycerol 3-phosphate to form 1-acyl-sn-glycerol 3-phosphate (lysophosphatidic acid or LPA). Third, the enzyme 1-acyl-sn-glycerol-3-phosphate acyltransferase converts LPA into phosphatidic acid (PA or 1,2-diacyl-sn-glycerol 3-phosphate) by esterifying an acyl-group to the sn-2 position of the glycerol backbone. PA is then transferred to the inner mitochondrial membrane to continue cardiolipin synthesis. Fourth, magnesium-dependent phosphatidate cytidylyltransferase catalyzes the conversion of PA into CDP-diacylglycerol. Fifth, CDP-diacylglycerol--glycerol-3-phosphate 3-phosphatidyltransferase synthesizes phosphatidylglycerophosphate (PGP). Sixth, phosphatidylglycerophosphatase and protein-tyrosine phosphatase dephosphorylates PGP to form phosphatidylglycerol (PG). Last, cardiolipin synthase catalyzes the synthesis of cardiolipin by transferring a phosphatidyl group from a second CDP-diacylglycerol to PG. It requires a divalent metal cation cofactor. Newly synthesized cardiolipins undergo remodeling, a process carried out by the enzyme tafazzin. A mutated tafazzin gene disrupts this post-synthetic remodeling and causes Barth syndrome (BTHS), an X-linked human disease (PMID: 16973164). BTHS patients seem to lack acyl specificity and consequently, many potential cardiolipin species can exist (PMID: 16226238).

## Reactions and transport
1. NADH + Dihydroxyacetone phosphate + Hydrogen Ion => NAD + Glycerol 3-phosphate; catalyst: Glycerol-3-phosphate dehydrogenase [NAD(+)], cytoplasmic (GPD1)
2. Isotetradecanoyl-CoA + Glycerol 3-phosphate => Coenzyme A + LPA(i-14:0/0:0); catalyst: Glycerol-3-phosphate acyltransferase 1, mitochondrial (GPAM)
3. LPA(i-14:0/0:0) + Isotetradecanoyl-CoA => Coenzyme A + PA(i-14:0/i-14:0); catalyst: 1-acyl-sn-glycerol-3-phosphate acyltransferase epsilon (AGPAT5)
4. PA(i-14:0/i-14:0) + Cytidine triphosphate => CDP-DG(i-14:0/i-14:0) + Pyrophosphate; catalyst: Phosphatidate cytidylyltransferase 2 (CDS2); EC 2.7.7.41
5. CDP-DG(i-14:0/i-14:0) + Glycerol 3-phosphate => Cytidine monophosphate + PGP(i-14:0/i-14:0); catalyst: CDP-diacylglycerol--glycerol-3-phosphate 3-phosphatidyltransferase, mitochondrial (PGS1); EC 2.7.8.5
6. PGP(i-14:0/i-14:0) + Water => PG(i-14:0/i-14:0) + Phosphate; catalyst: Phosphatidylglycerophosphatase and protein-tyrosine phosphatase 1 (PTPMT1)
7. CDP-DG(18:2(9Z,11Z)/i-22:0) + PG(i-14:0/i-14:0) => Cytidine monophosphate + CL(i-14:0/i-14:0/18:2(9Z,11Z)/i-22:0); catalyst: Cardiolipin synthase (CRLS1)

## Linked pathways
Glycolysis via Dihydroxyacetone phosphate

## Proteins
Phosphatidate cytidylyltransferase 2 (CDS2, O95674); Cardiolipin synthase (CRLS1, Q9UJA2); CDP-diacylglycerol--glycerol-3-phosphate 3-phosphatidyltransferase, mitochondrial (PGS1, Q32NB8); Glycerol-3-phosphate acyltransferase 1, mitochondrial (GPAM, Q9HCL2); Glycerol-3-phosphate dehydrogenase [NAD(+)], cytoplasmic (GPD1, P21695); Phosphatidylglycerophosphatase and protein-tyrosine phosphatase 1 (PTPMT1, Q8WUK0); 1-acyl-sn-glycerol-3-phosphate acyltransferase epsilon (AGPAT5, Q9NUQ2)

## Metabolites
CDP-DG(18:2(9Z,11Z)/i-22:0); CDP-DG(i-14:0/i-14:0); CL(i-14:0/i-14:0/18:2(9Z,11Z)/i-22:0); Coenzyme A; Cytidine monophosphate; Cytidine triphosphate; Dihydroxyacetone phosphate; Glycerol 3-phosphate; Hydrogen Ion; Isotetradecanoyl-CoA; LPA(i-14:0/0:0); NAD; NADH; PA(i-14:0/i-14:0); PG(i-14:0/i-14:0); PGP(i-14:0/i-14:0); Phosphate; Pyrophosphate; Water

## References
PMID 16678169, PMID 21173190, PMID 22409430, PMID 18238778, PMID 16460752, PMID 24549054, PMID 7772607, PMID 14702039, PMID 17974005